Cardiolipin Biosynthesis CL(10:0/15:1(9Z)/20:0/25:1(11Z)) (SMP0004323, PW005121)

Organism: Saccharomyces cerevisiae
Category: Metabolite Pathway / Metabolic

Summary
The biosynthesis of cardiolipin (CL) begins in the endoplasmic reticulum. Glycerone phosphate interacts with an NADPH resulting in the release of NADP and glycerol 3-phosphate. Glycerol 3-phosphate reacts with glycerol-3-phosphate O-acyltransferase resulting in the release of 1-acyl-sn-glycerol 3-phosphate (lysophosphatidic acid or LysoPA). The resulting compound reacts with an acyl-CoA via lysophosphatidate acyltransferase, resulting in the release of a phosphatidic acid (PA or 1,2-diacyl-sn-glycerol 3-phosphate). Phosphatidic acid is transported to the mitochondrial outer membrane. Once in, it gets transported into the mitochondrial inner membrane. The phosphatidic acid reacts with cytidine triphosphate through a phosphatidate cytidyltransferase resulting in the release of a CDP-diacylglycerol (CDP-DG). The resulting compound reacts with a glycerol 3-phosphate through a CDP-diacylglycerol-glycerol-3-phosphate 3-phosphatidyltransferase resulting in the release of cytidine monophosphate and phosphatidylglycerophosphate (PGP). PGP reacts with phosphatidylglycerophosphatase GEP4 resulting in the release of phosphatidylglycerol (PG). PG reacts with a CDP-DG through a cardiolipin synthase resulting in the release of CL and cytidine monophosphate. Cardiolipin remodelling begins with the removal of an acyl chain to form 1-monolysocardiolipin (1-MLCL) via the lipase Cld1p. This is followed by the enzyme Taz1p transferring an acyl chain from a phospholipid (e.g. phosphatidylcholine) to reform cardiolipin.

Reactions
1. Hydrogen Ion + Glycerone phosphate + NADPH => NADP + Glycerol 3-phosphate
2. (2E)-Hexadecenoyl-CoA + Glycerol 3-phosphate => Coenzyme A + 1-palmitoylglycerol 3-phosphate; catalysed by Glycerol-3-phosphate O-acyltransferase (GPT2, SCT1)
3. Palmityl-CoA + 1-palmitoylglycerol 3-phosphate => Coenzyme A + PA(10:0/15:1(9Z)); catalysed by oleoyl-CoA: lysophosphatidate acyltransferase (LOA1, ALE1, TGL4, SLC1, TGL5)
4. Transport: PA(10:0/15:1(9Z)) [Endoplasmic Reticulum] => PA(10:0/15:1(9Z)) [Mitochondrial Outer Membrane]; transporter: ERMES COMPLEX (MMM1, MDM12, MDM10, MDM34)
5. Transport: PA(10:0/15:1(9Z)) [Mitochondrial Outer Membrane] => PA(10:0/15:1(9Z)) [Inner Membrane]; transporter: Ups1/Mdm35p heterodimer (UPS1, MDM35)
6. Cytidine triphosphate + PA(10:0/15:1(9Z)) + Hydrogen Ion => Pyrophosphate + CDP-DG(10:0/15:1(9Z)); catalysed by Phosphatidate cytidylyltransferase (CDS1, TAM41); EC 2.7.7.41
7. Glycerol 3-phosphate + CDP-DG(10:0/15:1(9Z)) => Cytidine monophosphate + PGP(16:0/16:0) + Hydrogen Ion; catalysed by CDP-diacylglycerol--glycerol-3-phosphate 3-phosphatidyltransferase (PGS1); EC 2.7.8.5
8. Water + PGP(16:0/16:0) => PG(16:0/16:0) + Phosphate; catalysed by Phosphatidylglycerophosphatase GEP4, mitochondrial (GEP4); EC 3.1.3.27
9. PG(16:0/16:0) + CDP-DG(20:0/25:1(11Z)) => Cytidine monophosphate + Hydrogen Ion + CL(10:0/15:1(9Z)/20:0/25:1(11Z)); catalysed by Cardiolipin synthase (CMP-forming) (CRD1); EC 2.7.8.41
10. CL(10:0/15:1(9Z)/20:0/25:1(11Z)) => CL(10:0/15:1(9Z)/20:0/25:1(11Z)) (the change is not specified)
11. CL(10:0/15:1(9Z)/20:0/25:1(11Z)) => 1-MLCL(0:0/10:0/15:1(9Z)/20:0); catalysed by lipase Cldp1 (CENPK1137D_3078)
12. 1-MLCL(0:0/10:0/15:1(9Z)/20:0) => 2-MLCL(10:0/15:1(9Z)/20:0/0:0)
13. 2-MLCL(10:0/15:1(9Z)/20:0/0:0) => 2-MLCL(10:0/15:1(9Z)/20:0/0:0) (the change is not specified)
14. 2-MLCL(10:0/15:1(9Z)/20:0/0:0) => CL(10:0/15:1(9Z)/20:0/25:1(11Z)); catalysed by transacylase Taz1p (CENPK1137D_1833)

Proteins
Glycerol-3-phosphate O-acyltransferase 2 (GPT2, P36148); Glycerol-3-phosphate O-acyltransferase 1 (SCT1, P32784); acyl-CoA:lyso-phospholipid acyltransferase (ALE1, Q08548); Probable 1-acyl-sn-glycerol-3-phosphate acyltransferase (SLC1, P33333); Lipase 4 (TGL4, P36165); Lysophosphatidic acid:oleoyl-CoA acyltransferase 1 (LOA1, Q06508); Lipase 5 (TGL5, Q12043); CDP-diacylglycerol--glycerol-3-phosphate 3-phosphatidyltransferase (PGS1, P25578); Phosphatidate cytidylyltransferase, mitochondrial (TAM41, P53230); Phosphatidylglycerophosphatase GEP4, mitochondrial (GEP4, P38812); Protein UPS1, mitochondrial (UPS1, Q05776); Mitochondrial distribution and morphology protein 34 (MDM34, P53083); Phosphatidate cytidylyltransferase (CDS1, P38221); Mitochondrial distribution and morphology protein 35 (MDM35, O60200); Maintenance of mitochondrial morphology protein 1 (MMM1, P41800); Mitochondrial distribution and morphology protein 10 (MDM10, P18409); Mitochondrial distribution and morphology protein 12 (MDM12, Q92328); Cardiolipin synthase (CMP-forming) (CRD1, Q07560); lipase Cldp1 (CENPK1137D_3078, N1P9W4); transacylase Taz1p (CENPK1137D_1833, N1NWI7)

Metabolites
(2E)-Hexadecenoyl-CoA; 1-MLCL(0:0/10:0/15:1(9Z)/20:0); 1-palmitoylglycerol 3-phosphate; 2-MLCL(10:0/15:1(9Z)/20:0/0:0); CDP-DG(10:0/15:1(9Z)); CDP-DG(20:0/25:1(11Z)); CL(10:0/15:1(9Z)/20:0/25:1(11Z)); Coenzyme A; Cytidine monophosphate; Cytidine triphosphate; Glycerol 3-phosphate; Glycerone phosphate; Hydrogen Ion; NADP; NADPH; PA(10:0/15:1(9Z)); PG(16:0/16:0); PGP(16:0/16:0); Palmityl-CoA; Phosphate; Pyrophosphate; Water

References
PMID 8196651, PMID 7961476, PMID 15210723, PMID 7476212, PMID 8789261, PMID 9169874, PMID 11544256, PMID 8196765, PMID 24374639, PMID 7608137, PMID 1332308, PMID 8972579, PMID 8203164